Cardiolipin Biosynthesis CL(a-13:0/i-14:0/i-15:0/a-13:0)[rac] (SMP0499479, PW524930)

Organism: Mus musculus
Category: Metabolite Pathway / Metabolic
Propagated by homology from PW398321

Description
Cardiolipin (CL) is an important component of the inner mitochondrial membrane where it constitutes about 20% of the total lipid composition. It is essential for the optimal function of numerous enzymes that are involved in mitochondrial energy metabolism (Wikipedia). Cardiolipin biosynthesis occurs mainly in the mitochondria, but there also exists an alternative synthesis route for CDP-diacylglycerol that takes place in the endoplasmic reticulum. This second route may supplement this pathway. All membrane-localized enzymes are coloured dark green in the image. First, dihydroxyacetone phosphate (or glycerone phosphate) from glycolysis is used by the cytosolic enzyme glycerol-3-phosphate dehydrogenase [NAD(+)] to synthesize sn-glycerol 3-phosphate. Second, the mitochondrial outer membrane enzyme glycerol-3-phosphate acyltransferase esterifies an acyl-group to the sn-1 position of sn-glycerol 3-phosphate to form 1-acyl-sn-glycerol 3-phosphate (lysophosphatidic acid or LPA). Third, the enzyme 1-acyl-sn-glycerol-3-phosphate acyltransferase converts LPA into phosphatidic acid (PA or 1,2-diacyl-sn-glycerol 3-phosphate) by esterifying an acyl-group to the sn-2 position of the glycerol backbone. PA is then transferred to the inner mitochondrial membrane to continue cardiolipin synthesis. Fourth, magnesium-dependent phosphatidate cytidylyltransferase catalyzes the conversion of PA into CDP-diacylglycerol. Fifth, CDP-diacylglycerol--glycerol-3-phosphate 3-phosphatidyltransferase synthesizes phosphatidylglycerophosphate (PGP). Sixth, phosphatidylglycerophosphatase and protein-tyrosine phosphatase dephosphorylates PGP to form phosphatidylglycerol (PG). Last, cardiolipin synthase catalyzes the synthesis of cardiolipin by transferring a phosphatidyl group from a second CDP-diacylglycerol to PG. It requires a divalent metal cation cofactor.

Reactions among these elements
1. Dihydroxyacetone phosphate + NADH => Glycerol 3-phosphate + NAD; enzyme: Glycerol-3-phosphate dehydrogenase [NAD(+)], cytoplasmic (Gpd1)
2. Anteisotridecanoyl-CoA + Glycerol 3-phosphate => Coenzyme A + LysoPA(a-13:0/0:0); enzyme: Glycerol-3-phosphate acyltransferase
3. LysoPA(a-13:0/0:0) + Isotetradecanoyl-CoA => PA(a-13:0/i-14:0) + Coenzyme A; enzyme: 1-Acyl-sn-glycerol-3-phosphate acyltransferase epsilon
4. Cytidine triphosphate + PA(a-13:0/i-14:0) => Pyrophosphate + CDP-DG(a-13:0/i-14:0); enzyme: Phosphatidate cytidylyltransferase 2
5. CDP-DG(a-13:0/i-14:0) + Glycerol 3-phosphate => PGP(a-13:0/i-14:0) + Cytidine monophosphate; enzyme: CDP-diacylglycerol--glycerol-3-phosphate 3-phosphatidyltransferase, mitochondrial

Proteins
Glycerol-3-phosphate dehydrogenase [NAD(+)], cytoplasmic (Gpd1, P13707); Glycerol-3-phosphate dehydrogenase [NAD(+)], cytoplasmic (Gpd1, Q5DTS5); 1-Acyl-sn-glycerol-3-phosphate acyltransferase epsilon (Agpat5, Q9D1E8); 1-acyl-sn-glycerol-3-phosphate acyltransferase epsilon (Agpat5, Q8CGN6); Phosphatidate cytidylyltransferase 2 (Cds2, Q99L43); Phosphatidate cytidylyltransferase 2 (Cds2, Q6NSU1); CDP-diacylglycerol--glycerol-3-phosphate 3-phosphatidyltransferase, mitochondrial (Pgs1, Q8BHF7); CDP-diacylglycerol--glycerol-3-phosphate 3-phosphatidyltransferase, mitochondrial (Pgs1, Q8R4R7); Phosphatidylglycerophosphatase and protein-tyrosine phosphatase 1 (Ptpmt1, Q66GT5); Phosphatidylglycerophosphatase and protein-tyrosine phosphatase 1 (Ptpmt1, Q9D622); Glycerol-3-phosphate acyltransferase; Cardiolipin synthase

Genes in the diagram
Gpam, Crls1

Metabolites
Anteisotridecanoyl-CoA; CDP-DG(a-13:0/i-14:0); CDP-DG(i-15:0/a-13:0); Coenzyme A; Cytidine monophosphate; Cytidine triphosphate; Dihydroxyacetone phosphate; Glycerol 3-phosphate; Hydrogen Ion; Isotetradecanoyl-CoA; LysoPA(a-13:0/0:0); NAD; NADH; PA(a-13:0/i-14:0); PG(16:0/16:0); PGP(a-13:0/i-14:0); Phosphate; Pyrophosphate; Water

References
PMID 3027100, PMID 3755721, PMID 3015943, PMID 1721057, PMID 16682971, PMID 16141072